Reactions with no subsystem in an organism or community that the file does not name
Subsystem of AAA028E20_SEED_model (joshamilton/Hamilton_acI_2017), a genome-scale metabolic model of an organism or community that the file does not name. It holds 117 reactions and 117 genes.

1. anteisoheptadecanoyl-1-acylglycerol-3-phosphate O-acyltransferase, EC 2.3.1.51
   1-anteisoheptadecanoyl-sn-glycerol 3-phosphate + fa12coa => 1,2-dianteisoheptadecanoyl-sn-glycerol 3-phosphate + CoA  (cytosol_0)
   Genes: AAA028E20_CDS_1001

2. aminopeptidase
   H+ + H2O + met-L-ala-L <=> L-Methionine + L-Alanine  (cytosol_0)
   Genes: AAA028E20_CDS_1385

3. aminopeptidase
   H2O + ala-L-Thr-L <=> L-Threonine + L-Alanine  (cytosol_0)
   Genes: AAA028E20_CDS_1385

4. aminopeptidase
   H2O + ala-L-glu-L <=> L-Glutamate + L-Alanine  (cytosol_0)
   Genes: AAA028E20_CDS_1385

5. aminopeptidase
   H2O + gly-glu-L <=> L-Glutamate + Glycine  (cytosol_0)
   Genes: AAA028E20_CDS_1385

6. 4-Hydroxy-L-glutamate:2-oxoglutarate aminotransferase, EC 2.6.1.23
   4-Hydroxy-L-glutamate + 2-Oxoglutarate <=> 4-Hydroxy-2-oxoglutarate + L-Glutamate  (cytosol_0)
   Genes: AAA028E20_CDS_1425

7. GramNegativeBiomass auto biomass
   0.010648 Dianteisoheptadecanoylphosphatidylglycerol + 0.00309647 FAD + 0.00309647 2-Demethylmenaquinone 8 + 0.241799 L-Isoleucine + 0.50987 Glycine + 0.010648 Diisoheptadecanoylphosphatidylethanolamine + 0.00309647 NADP + 0.427934 L-Alanine + Protein biosynthesis + 0.0761465 L-Cysteine + 0.010648 Diisoheptadecanoylphosphatidylglycerol + 0.00309647 Zn2+ + 0.0250106 core oligosaccharide lipid A + 35.5403 H2O + 0.127801 L-Methionine + 0.154519 L-Phenylalanine + 0.0160207 dGTP + 0.0250106 Peptidoglycan polymer (n subunits) + 0.120677 L-Tyrosine + 0.00309647 CoA + 0.010648 Dianteisoheptadecanoylphosphatidylethanolamine + 0.00309647 Siroheme + 0.135407 GTP + 0.00309647 Cl- + 0.00309647 5-Methyltetrahydrofolate + 0.184355 L-Proline + 0.0908319 UTP + 0.00309647 Tetrahydrofolate + 0.00309647 Cu2+ + 0.352233 L-Valine + 0.010648 Stearoylcardiolipin (B. subtilis) + 0.00309647 10-Formyltetrahydrofolate + 0.375389 L-Leucine + 0.00309647 Spermidine + 0.00309647 Mn2+ + 0.00309647 Mg + 0.200831 L-Aspartate + 0.211073 L-Threonine + 0.285438 L-Lysine + 0.00309647 Putrescine + 0.00309647 Sulfate + 0.010648 Phosphatidylglycerol dioctadecanoyl + 0.010648 Isoheptadecanoylcardiolipin (B. subtilis) + 0.0792636 L-Histidine + 0.0472019 L-Tryptophan + RNA transcription + 0.00309647 TPP + 0.200831 L-Asparagine + 0.0250106 Bactoprenyl diphosphate + 0.179456 L-Serine + 0.219088 L-Glutamine + DNA replication + 0.00309647 Riboflavin + 0.00309647 Ca2+ + 0.0160207 dCTP + 0.00309647 Fe2+ + 0.010648 Anteisoheptadecanoylcardiolipin (B. subtilis) + 0.00309647 GSH + 0.00309647 Pyridoxal phosphate + 0.00309647 NAD + 0.00309647 Calomide + 0.00309647 Menaquinone 8 + 0.0160207 TTP + 0.00309647 Co2+ + 0.00309647 K+ + 0.0160207 dATP + 0.00309647 Ubiquinone-8 + 40.1102 ATP + 0.00309647 fe3 + 0.00309647 ACP + 0.00309647 S-Adenosyl-L-methionine + 0.0841036 CTP + 0.010648 phosphatidylethanolamine dioctadecanoyl + 0.246697 L-Arginine + 0.00309647 Heme + 0.219088 L-Glutamate => 40 ADP + 0.0250106 Peptidoglycan polymer (n-1 subunits) + 0.00309647 Dimethylbenzimidazole + 40 H+ + 0.00309647 Cobinamide + 0.00309647 apo-ACP + Biomass + 0.484601 PPi + 39.9969 Phosphate  (cytosol_0)

8. Peptidoglycan subunit synthesis
   Peptidoglycan polymer (n-1 subunits) + Undecaprenyl-diphospho-N-acetylmuramoyl--N-acetylglucosamine-L-ala-D-glu-meso-2-6-diaminopimeloyl-D-ala-D-ala <=> Bactoprenyl diphosphate + Peptidoglycan polymer (n subunits)  (cytosol_0)
   Genes: AAA028E20_CDS_1631

9. aminopeptidase, EC 3.4.13.18
   gly-asp-L + H2O <=> L-Aspartate + Glycine  (cytosol_0)
   Genes: AAA028E20_CDS_1385

10. Gly-Cys aminopeptidase, EC 3.4.11.2
   Gly-Cys + H2O <=> L-Cysteine + Glycine  (cytosol_0)
   Genes: AAA028E20_CDS_1385

11. aminopeptidase
   gly-asn-L + H2O <=> L-Asparagine + Glycine  (cytosol_0)
   Genes: AAA028E20_CDS_1385

12. Gly-Leu aminopeptidase, EC 3.4.11.2
   Gly-Leu + H2O <=> L-Leucine + Glycine  (cytosol_0)
   Genes: AAA028E20_CDS_1385

13. aminopeptidase, EC 3.4.13.18
   H2O + L-alanylglycine <=> L-Alanine + Glycine  (cytosol_0)
   Genes: AAA028E20_CDS_1385

14. aminopeptidase, EC 3.4.13.18
   H2O + Gly-Gln <=> L-Glutamine + Glycine  (cytosol_0)
   Genes: AAA028E20_CDS_1385

15. Gly-Phe aminopeptidase, EC 3.4.11.2
   Gly-Phe + H2O <=> L-Phenylalanine + Glycine  (cytosol_0)
   Genes: AAA028E20_CDS_1385

16. Gly-Try aminopeptidase, EC 3.4.11.2
   H2O + Gly-Tyr <=> L-Tyrosine + Glycine  (cytosol_0)
   Genes: AAA028E20_CDS_1385

17. aminopeptidase, EC 3.4.13.18
   Gly-Met + H2O <=> L-Methionine + Glycine  (cytosol_0)
   Genes: AAA028E20_CDS_1385

18. aminopeptidase, EC 3.4.13.18
   H2O + Ala-Gln <=> L-Glutamine + L-Alanine  (cytosol_0)
   Genes: AAA028E20_CDS_1385

19. aminopeptidase, EC 3.4.13.18
   H2O + ala-L-asp-L <=> L-Aspartate + L-Alanine  (cytosol_0)
   Genes: AAA028E20_CDS_1385

20. aminopeptidase, EC 3.4.13.18
   H2O + Ala-His <=> L-Histidine + L-Alanine  (cytosol_0)
   Genes: AAA028E20_CDS_1385

21. Lactose galactohydrolase, EC 3.2.1.108
   H2O + LACT <=> D-Glucose + Galactose  (cytosol_0)
   Genes: AAA028E20_CDS_1775

22. xylose isomerase, EC 5.3.1.5
   D-Glucose <=> D-Fructose  (cytosol_0)
   Genes: AAA028E20_CDS_1052

23. 2-Methylpropanoyl-CoA:oxygen 2,3-oxidoreductase, EC 1.3.99.2
   2 Isobutyryl-CoA + O2 => 2 Methacrylyl-CoA + 2 H2O  (cytosol_0)
   Genes: AAA028E20_CDS_1366

24. 10-methyl-3-oxo-undecanoyl-ACP:NADP+ oxidoreductase, EC 1.1.1.0
   H+ + 10-methyl-3-oxo-undecanoyl-ACP + NADPH <=> NADP + 10-methyl-3-hydroxy-undecanoyl-ACP  (cytosol_0)
   Genes: AAA028E20_CDS_1590 or AAA028E20_CDS_1102 or AAA028E20_CDS_1588 or AAA028E20_CDS_1596 or AAA028E20_CDS_1563 or AAA028E20_CDS_1180

25. 10-methyl-3-oxo-dodecanoyl-ACP:NADP+ oxidoreductase, EC 1.1.1.0
   H+ + 10-methyl-3-oxo-dodecanoyl-ACP + NADPH <=> 10-methyl-3-hydroxy-dodecanoyl-ACP + NADP  (cytosol_0)
   Genes: AAA028E20_CDS_1590 or AAA028E20_CDS_1102 or AAA028E20_CDS_1588 or AAA028E20_CDS_1596 or AAA028E20_CDS_1563 or AAA028E20_CDS_1180

26. isohexadecanoyl-1-acylglycerol-3-phosphate O-acyltransferase, EC 2.3.1.51
   1-isohexadecanoyl-sn-glycerol 3-phosphate + fa6coa => 1,2-diisohexadecanoyl-sn-glycerol 3-phosphate + CoA  (cytosol_0)
   Genes: AAA028E20_CDS_1001

27. 12-methyl-3-oxo-tetra-decanoyl-ACP:NADP+ oxidoreductase, EC 1.1.1.0
   H+ + 12-methyl-3-oxo-tetra-decanoyl-ACP + NADPH <=> 12-methyl-3-hydroxy-tetra-decanoyl-ACP + NADP  (cytosol_0)
   Genes: AAA028E20_CDS_1590 or AAA028E20_CDS_1102 or AAA028E20_CDS_1588 or AAA028E20_CDS_1596 or AAA028E20_CDS_1563 or AAA028E20_CDS_1180

28. myristoyl-lipoteichoic acid synthesis (n=24), linked, N-acetylglucosamine substituted, EC 2.7.8.-
   Myristoyllipoteichoic acid (n=24), linked, unsubstituted + 24 UDP-N-acetylglucosamine <=> 24 UDP + Myristoyllipoteichoic acid (n=24), linked, N-acetyl-D-glucosamine  (cytosol_0)
   Genes: AAA028E20_CDS_1544 or AAA028E20_CDS_1037

29. Protein biosynthesis
   => Protein biosynthesis  (cytosol_0)
   Genes: AAA028E20_CDS_1788 and AAA028E20_CDS_1391 and AAA028E20_CDS_1390 and AAA028E20_CDS_1395 and AAA028E20_CDS_1405 and AAA028E20_CDS_1627 and AAA028E20_CDS_1778 and AAA028E20_CDS_1393 and AAA028E20_CDS_1404 and AAA028E20_CDS_1403 and unknown gene and AAA028E20_CDS_1042 and AAA028E20_CDS_1254 and AAA028E20_CDS_942 and unknown genes and AAA028E20_CDS_1411 and unknown gene and AAA028E20_CDS_1399 and AAA028E20_CDS_1310 and unknown gene and AAA028E20_CDS_1377 and unknown genes and AAA028E20_CDS_1388 and AAA028E20_CDS_1207 and AAA028E20_CDS_1234 and AAA028E20_CDS_1539 and AAA028E20_CDS_1402 and AAA028E20_CDS_1649 and AAA028E20_CDS_1538 and AAA028E20_CDS_1419 and AAA028E20_CDS_1791 and unknown genes and AAA028E20_CDS_1664 and AAA028E20_CDS_1378 and AAA028E20_CDS_1406 and unknown genes and AAA028E20_CDS_1629 and AAA028E20_CDS_1398 and AAA028E20_CDS_1397 and unknown gene and AAA028E20_CDS_1412 and AAA028E20_CDS_1359 and AAA028E20_CDS_1401 and AAA028E20_CDS_1392 and AAA028E20_CDS_1396 and unknown gene and AAA028E20_CDS_1389 and AAA028E20_CDS_1235 and AAA028E20_CDS_1232 and AAA028E20_CDS_1162 and unknown genes and AAA028E20_CDS_1421 and unknown gene and AAA028E20_CDS_1394 and AAA028E20_CDS_1407 and AAA028E20_CDS_1400 and AAA028E20_CDS_1011 and unknown gene and AAA028E20_CDS_1376 and AAA028E20_CDS_1626 and AAA028E20_CDS_1418 and AAA028E20_CDS_1104 and AAA028E20_CDS_1048 and AAA028E20_CDS_1408 and AAA028E20_CDS_1379 and AAA028E20_CDS_1430 and AAA028E20_CDS_1721 and AAA028E20_CDS_1374 and unknown gene

30. anteisoheptadecanoyl-lipoteichoic acid synthesis (n=24), linked, N-acetylglucosamine substituted, EC 2.7.8.-
   24 UDP-N-acetylglucosamine + Anteisoheptadecanoyllipoteichoic acid (n=24), linked, unsubstituted <=> 24 UDP + Anteisoheptadecanoyllipoteichoic acid (n=24), linked, N-acetyl-D-glucosamine  (cytosol_0)
   Genes: AAA028E20_CDS_1544 or AAA028E20_CDS_1037

31. DNA replication
   => DNA replication  (cytosol_0)
   Genes: AAA028E20_CDS_1655 and AAA028E20_CDS_1654 and AAA028E20_CDS_1685 and unknown genes and AAA028E20_CDS_1138 and AAA028E20_CDS_1716 and unknown gene and AAA028E20_CDS_1628 and unknown gene and AAA028E20_CDS_1605 and unknown gene and AAA028E20_CDS_1521 and AAA028E20_CDS_1607 and AAA028E20_CDS_1650 and AAA028E20_CDS_1818 and AAA028E20_CDS_953 and AAA028E20_CDS_1651 and AAA028E20_CDS_1209 and unknown genes and AAA028E20_CDS_1094

32. 5-methyl-3-oxo-hexanoyl-ACP:NADP+ oxidoreductase, EC 1.1.1.0
   5-methyl-3-oxo-hexanoyl-ACP + H+ + NADPH <=> NADP + 5-methyl-3-hydroxy-hexanoyl-ACP  (cytosol_0)
   Genes: AAA028E20_CDS_1590 or AAA028E20_CDS_1102 or AAA028E20_CDS_1588 or AAA028E20_CDS_1596 or AAA028E20_CDS_1563 or AAA028E20_CDS_1180

33. 1-octadec-7-enoyl-sn-glycerol 3-phosphate O-acyltransferase (n-C18:1), EC 2.3.1.51
   1-octadec-11-enoyl-sn-glycerol 3-phosphate + Octadecenoyl-ACP => ACP + 1,2-dioctadec-11-enoyl-sn-glycerol 3-phosphate  (cytosol_0)
   Genes: AAA028E20_CDS_1001

34. myristoyl-1-acylglycerol-3-phosphate O-acyltransferase, EC 2.3.1.51
   1-tetradecanoyl-sn-glycerol 3-phosphate + Myristoyl-CoA => 1,2-ditetradecanoyl-sn-glycerol 3-phosphate + CoA  (cytosol_0)
   Genes: AAA028E20_CDS_1001

35. succinate dehyrdogenase
   Ubiquinone-8 + FADH2 => FAD + Ubiquinol-8  (cytosol_0)
   Genes: AAA028E20_CDS_1668 and AAA028E20_CDS_1667

36. 1-tetradecanoyl-sn-glycerol 3-phosphate O-acyltransferase (n-C12:0), EC 2.3.1.51
   1-dodecanoyl-sn-glycerol 3-phosphate + Dodecanoyl-ACP => 1,2-didodecanoyl-sn-glycerol 3-phosphate + ACP  (cytosol_0)
   Genes: AAA028E20_CDS_1001

37. Glycerophosphodiester phosphodiesterase (Glycerophosphoglycerol), EC 3.1.4.46
   H2O + Glycerophosphoglycerol => Glycerol-3-phosphate + Glycerol  (cytosol_0)
   Genes: AAA028E20_CDS_728

38. isoheptadecanoyl-CDPdiacylglycerol:sn-glycerol-3-phosphate 3-phosphatidyltransferase, EC 2.7.8.5
   CDP-1,2-diisoheptadecanoylglycerol + Glycerol-3-phosphate <=> Diisoheptadecanoylphosphatidylglycerophosphate + CMP  (cytosol_0)
   Genes: AAA028E20_CDS_1251 or AAA028E20_CDS_1802

39. Phosphatidylglycerol synthase (n-C16:0), EC 2.7.8.5
   Glycerol-3-phosphate + CDP-1,2-dihexadecanoylglycerol <=> Phosphatidylglycerophosphate dihexadecanoyl + CMP  (cytosol_0)
   Genes: AAA028E20_CDS_1251 or AAA028E20_CDS_1802

40. anteisopentadecanoyl-CDPdiacylglycerol:sn-glycerol-3-phosphate 3-phosphatidyltransferase, EC 2.7.8.5
   Glycerol-3-phosphate + CDP-1,2-dianteisopentadecanoylglycerol <=> Dianteisopentadecanoylphosphatidylglycerophosphate + CMP  (cytosol_0)
   Genes: AAA028E20_CDS_1251 or AAA028E20_CDS_1802

41. Phosphatidylglycerol synthase (n-C18:1), EC 2.7.8.5
   CDP-1,2-dioctadec-11-enoylglycerol + Glycerol-3-phosphate <=> Phosphatidylglycerophosphate dioctadec-11-enoyl + CMP  (cytosol_0)
   Genes: AAA028E20_CDS_1251 or AAA028E20_CDS_1802

42. Phosphatidylglycerol synthase (n-C14:1), EC 2.7.8.5
   Glycerol-3-phosphate + CDP-1,2-ditetradec-7-enoylglycerol <=> Phosphatidylglycerophosphate ditetradec-7-enoyl + CMP  (cytosol_0)
   Genes: AAA028E20_CDS_1251 or AAA028E20_CDS_1802

43. Phosphatidylglycerol synthase (n-C18:0), EC 2.7.8.5
   CDP-1,2-dioctadecanoylglycerol + Glycerol-3-phosphate <=> Phosphatidylglycerophosphate dioctadecanoyl + CMP  (cytosol_0)
   Genes: AAA028E20_CDS_1251 or AAA028E20_CDS_1802

44. isohexadecanoyl-CDPdiacylglycerol:sn-glycerol-3-phosphate 3-phosphatidyltransferase, EC 2.7.8.5
   CDP-1,2-diisohexadecanoylglycerol + Glycerol-3-phosphate <=> Diisohexadecanoylphosphatidylglycerophosphate + CMP  (cytosol_0)
   Genes: AAA028E20_CDS_1251 or AAA028E20_CDS_1802

45. Phosphatidylglycerol synthase (n-C12:0), EC 2.7.8.5
   Glycerol-3-phosphate + CDP-1,2-didodecanoylglycerol <=> Phosphatidylglycerophosphate didodecanoyl + CMP  (cytosol_0)
   Genes: AAA028E20_CDS_1251 or AAA028E20_CDS_1802

46. isotetradecanoyl-CDPdiacylglycerol:sn-glycerol-3-phosphate 3-phosphatidyltransferase, EC 2.7.8.5
   Glycerol-3-phosphate + CDP-1,2-diisotetradecanoylglycerol <=> Diisotetradecanoylphosphatidylglycerophosphate + CMP  (cytosol_0)
   Genes: AAA028E20_CDS_1251 or AAA028E20_CDS_1802

47. Phosphatidylglycerol synthase (n-C16:1), EC 2.7.8.5
   Glycerol-3-phosphate + CDP-1,2-dihexadec-9-enoylglycerol <=> Phosphatidylglycerophosphate dihexadec-9-enoyl + CMP  (cytosol_0)
   Genes: AAA028E20_CDS_1251 or AAA028E20_CDS_1802

48. Phosphatidylglycerol synthase (n-C14:0), EC 2.7.8.5
   CDP-1,2-ditetradecanoylglycerol + Glycerol-3-phosphate <=> Phosphatidylglycerophosphate ditetradecanoyl + CMP  (cytosol_0)
   Genes: AAA028E20_CDS_1251 or AAA028E20_CDS_1802

49. isopentadecanoyl-CDPdiacylglycerol:sn-glycerol-3-phosphate 3-phosphatidyltransferase, EC 2.7.8.5
   Glycerol-3-phosphate + CDP-1,2-diisopentadecanoylglycerol <=> Diisopentadecanoylphosphatidylglycerophosphate + CMP  (cytosol_0)
   Genes: AAA028E20_CDS_1251 or AAA028E20_CDS_1802

50. anteisoheptadecanoyl-CDPdiacylglycerol:sn-glycerol-3-phosphate 3-phosphatidyltransferase, EC 2.7.8.5
   CDP-1,2-dianteisoheptadecanoylglycerol + Glycerol-3-phosphate <=> Dianteisoheptadecanoylphosphatidylglycerophosphate + CMP  (cytosol_0)
   Genes: AAA028E20_CDS_1251 or AAA028E20_CDS_1802

51. 11-methyl-3-oxo-dodecanoyl-ACP:NADP+ oxidoreductase, EC 1.1.1.0
   H+ + 11-methyl-3-oxo-dodecanoyl-ACP + NADPH <=> 11-methyl-3-hydroxy-dodecanoyl-ACP + NADP  (cytosol_0)
   Genes: AAA028E20_CDS_1590 or AAA028E20_CDS_1102 or AAA028E20_CDS_1588 or AAA028E20_CDS_1596 or AAA028E20_CDS_1563 or AAA028E20_CDS_1180

52. isoheptadecanoyl-1-acylglycerol-3-phosphate O-acyltransferase, EC 2.3.1.51
   fa11coa + 1-isoheptadecanoyl-sn-glycerol 3-phosphate => 1,2-diisoheptadecanoyl-sn-glycerol 3-phosphate + CoA  (cytosol_0)
   Genes: AAA028E20_CDS_1001

53. 2-Acetolactate methylmutase, EC 5.4.99.3
   ALCTT <=> 2-Oxo-3-hydroxyisovalerate  (cytosol_0)
   Genes: AAA028E20_CDS_1304

54. PPTT, EC 2.5.1.33
   pendp + Isopentenyldiphosphate => all-trans-Hexaprenyl diphosphate + PPi  (cytosol_0)
   Genes: AAA028E20_CDS_1471

55. trans-hexaprenyltranstransferase, EC 2.5.1.30
   all-trans-Hexaprenyl diphosphate + Isopentenyldiphosphate => all-trans-Heptaprenyl diphosphate + PPi  (cytosol_0)
   Genes: AAA028E20_CDS_1471

56. rxn12008, EC 2.5.1.-
   Isopentenyldiphosphate + all-trans-Heptaprenyl diphosphate => Farnesylfarnesylgeraniol + PPi  (cytosol_0)
   Genes: AAA028E20_CDS_1471

57. (E)-octaprenyl-diphosphate:isopentenyl-diphosphate, EC 2.5.1.11
   Isopentenyldiphosphate + Farnesylfarnesylgeraniol => PPi + Solanesyl diphosphate  (cytosol_0)
   Genes: AAA028E20_CDS_1471

58. 3-Hydroxyoctodecanoyl-ACP:NADP+ oxidoreductase, EC 1.1.1.0
   H+ + 3-Oxooctodecanoyl-ACP + NADPH <=> NADP + 3-Hydroxyoctodecanoyl-ACP  (cytosol_0)
   Genes: AAA028E20_CDS_1590 or AAA028E20_CDS_1102 or AAA028E20_CDS_1588 or AAA028E20_CDS_1596 or AAA028E20_CDS_1563 or AAA028E20_CDS_1180

59. 8-methyl-3-oxo-decanoyl-ACP:NADP+ oxidoreductase, EC 1.1.1.0
   H+ + 8-methyl-3-oxo-decanoyl-ACP + NADPH <=> NADP + 8-methyl-3-hydroxy-decanoyl-ACP  (cytosol_0)
   Genes: AAA028E20_CDS_1590 or AAA028E20_CDS_1102 or AAA028E20_CDS_1588 or AAA028E20_CDS_1596 or AAA028E20_CDS_1563 or AAA028E20_CDS_1180

60. palmitoyl-1-acylglycerol-3-phosphate O-acyltransferase, EC 2.3.1.51
   Palmitoyl-CoA + 1-hexadecanoyl-sn-glycerol 3-phosphate => 1,2-dihexadecanoyl-sn-glycerol 3-phosphate + CoA  (cytosol_0)
   Genes: AAA028E20_CDS_1001

61. isohexadecanoyl-lipoteichoic acid synthesis (n=24), linked, N-acetylglucosamine substituted, EC 2.7.8.-
   Isohexadecanoyllipoteichoic acid (n=24), linked, unsubstituted + 24 UDP-N-acetylglucosamine <=> 24 UDP + Isohexadecanoyllipoteichoic acid (n=24), linked, N-acetyl-D-glucosamine  (cytosol_0)
   Genes: AAA028E20_CDS_1544 or AAA028E20_CDS_1037

62. 8-methyl-3-oxo-nonanoyl-ACP:NADP+ oxidoreductase, EC 1.1.1.0
   8-methyl-3-oxo-nonanoyl-ACP + H+ + NADPH <=> 8-methyl-3-hydroxy-nonanoyl-ACP + NADP  (cytosol_0)
   Genes: AAA028E20_CDS_1590 or AAA028E20_CDS_1102 or AAA028E20_CDS_1588 or AAA028E20_CDS_1596 or AAA028E20_CDS_1563 or AAA028E20_CDS_1180

63. stearoyl-lipoteichoic acid synthesis (n=24), linked, N-acetylglucosamine substituted, EC 2.7.8.-
   Stearoyllipoteichoic acid (n=24), linked, unsubstituted + 24 UDP-N-acetylglucosamine <=> 24 UDP + Stearoyllipoteichoic acid (n=24), linked, N-acetyl-D-glucosamine  (cytosol_0)
   Genes: AAA028E20_CDS_1544 or AAA028E20_CDS_1037

64. 9-methyl-3-oxo-decanoyl-ACP:NADP+ oxidoreductase, EC 1.1.1.0
   9-methyl-3-oxo-decanoyl-ACP + H+ + NADPH <=> NADP + 9-methyl-3-hydroxy-decanoyl-ACP  (cytosol_0)
   Genes: AAA028E20_CDS_1590 or AAA028E20_CDS_1102 or AAA028E20_CDS_1588 or AAA028E20_CDS_1596 or AAA028E20_CDS_1563 or AAA028E20_CDS_1180

65. anteisopentadecanoyl-1-acylglycerol-3-phosphate O-acyltransferase, EC 2.3.1.51
   fa4coa + 1-anteisopentadecanoyl-sn-glycerol 3-phosphate => 1,2-dianteisopentadecanoyl-sn-glycerol 3-phosphate + CoA  (cytosol_0)
   Genes: AAA028E20_CDS_1001

66. hydrogen peroxide reductase (thioredoxin), EC 1.11.1.-
   trdrd + H2O2 => trdox + 2 H2O  (cytosol_0)
   Genes: AAA028E20_CDS_1639

67. RNA transcription
   => RNA transcription  (cytosol_0)
   Genes: unknown genes and AAA028E20_CDS_1524 and unknown gene and AAA028E20_CDS_1375 and unknown genes and AAA028E20_CDS_1724 and AAA028E20_CDS_1415 and unknown gene and AAA028E20_CDS_1715 and AAA028E20_CDS_1416 and unknown gene

68. 1-hexadecanoyl-sn-glycerol 3-phosphate O-acyltransferase (n-C16:0), EC 2.3.1.51
   1-hexadecanoyl-sn-glycerol 3-phosphate + Palmitoyl-ACP => ACP + 1,2-dihexadecanoyl-sn-glycerol 3-phosphate  (cytosol_0)
   Genes: AAA028E20_CDS_1001

69. citrate hydro-lyase, EC 4.2.1.3
   Citrate <=> Isocitrate  (cytosol_0)
   Genes: unknown genes and AAA028E20_CDS_1738

70. L-Lactate dehydrogenase (ubiquinone), EC 1.1.2.3
   Ubiquinone-8 + L-Lactate => Ubiquinol-8 + Pyruvate  (cytosol_0)
   Genes: AAA028E20_CDS_1601

71. 2-Acetolactate pyruvate-lyase (carboxylating), EC 2.2.1.6
   ALCTT + TPP <=> 2-Hydroxyethyl-ThPP + Pyruvate  (cytosol_0)
   Genes: AAA028E20_CDS_1006 and (AAA028E20_CDS_1005 or AAA028E20_CDS_1303)

72. (S)-2-Aceto-2-hydroxybutanoate pyruvate-lyase (carboxylating), EC 2.2.1.6
   2-Hydroxyethyl-ThPP + 2-Oxobutyrate <=> 2-Aceto-2-hydroxybutanoate + TPP  (cytosol_0)
   Genes: AAA028E20_CDS_1006 and (AAA028E20_CDS_1005 or AAA028E20_CDS_1303)

73. 12-methyl-3-oxo-tridecanoyl-ACP:NADP+ oxidoreductase, EC 1.1.1.0
   12-methyl-3-oxo-tridecanoyl-ACP + H+ + NADPH <=> NADP + 12-methyl-3-hydroxy-tridecanoyl-ACP  (cytosol_0)
   Genes: AAA028E20_CDS_1590 or AAA028E20_CDS_1102 or AAA028E20_CDS_1588 or AAA028E20_CDS_1596 or AAA028E20_CDS_1563 or AAA028E20_CDS_1180

74. 6-methyl-3-oxo-octanoyl-ACP:NADP+ oxidoreductase, EC 1.1.1.0
   H+ + 6-methyl-3-oxo-octanoyl-ACP + NADPH <=> 6-methyl-3-hydroxy-octanoyl-ACP + NADP  (cytosol_0)
   Genes: AAA028E20_CDS_1590 or AAA028E20_CDS_1102 or AAA028E20_CDS_1588 or AAA028E20_CDS_1596 or AAA028E20_CDS_1563 or AAA028E20_CDS_1180

75. isopentadecanoyl-1-acylglycerol-3-phosphate O-acyltransferase, EC 2.3.1.51
   1-isopentadecanoyl-sn-glycerol 3-phosphate + fa3coa => 1,2-diisopentadecanoyl-sn-glycerol 3-phosphate + CoA  (cytosol_0)
   Genes: AAA028E20_CDS_1001

76. 14-methyl-3-oxo-pentadecanoyl-ACP:NADP+ oxidoreductase, EC 1.1.1.0
   H+ + 14-methyl-3-oxo-pentadecanoyl-ACP + NADPH <=> NADP + 14-methyl-3-hydroxy-pentadecanoyl-ACP  (cytosol_0)
   Genes: AAA028E20_CDS_1590 or AAA028E20_CDS_1102 or AAA028E20_CDS_1588 or AAA028E20_CDS_1596 or AAA028E20_CDS_1563 or AAA028E20_CDS_1180

77. 4-methyl-3-oxo-pentanoyl-ACP:NADP+ oxidoreductase, EC 1.1.1.0
   H+ + 4-methyl-3-oxo-pentanoyl-ACP + NADPH <=> NADP + 4-methyl-3-hydroxy-pentanoyl-ACP  (cytosol_0)
   Genes: AAA028E20_CDS_1590 or AAA028E20_CDS_1102 or AAA028E20_CDS_1588 or AAA028E20_CDS_1596 or AAA028E20_CDS_1563 or AAA028E20_CDS_1180

78. guanylate kinase (GMP:dATP), EC 2.7.4.8
   GMP + dATP <=> dADP + GDP  (cytosol_0)
   Genes: AAA028E20_CDS_1213

79. Glycolate oxidase
   Ubiquinone-8 + Glycolate <=> Ubiquinol-8 + Glyoxalate  (cytosol_0)
   Genes: unknown gene and AAA028E20_CDS_1291 and unknown gene

80. aldehyde dehydrogenase (glyoxylate, NAD)
   H2O + Glyoxalate + NAD <=> 2 H+ + Oxalate + NADH  (cytosol_0)
   Genes: AAA028E20_CDS_1021

81. palmitoyl-lipoteichoic acid synthesis (n=24), linked, N-acetylglucosamine substituted, EC 2.7.8.-
   Palmitoyllipoteichoic acid (n=24), linked, unsubstituted + 24 UDP-N-acetylglucosamine <=> 24 UDP + Palmitoyllipoteichoic acid (n=24), linked, N-acetyl-D-glucosamine  (cytosol_0)
   Genes: AAA028E20_CDS_1544 or AAA028E20_CDS_1037

82. 1-hexadec-7-enoyl-sn-glycerol 3-phosphate O-acyltransferase (n-C16:1), EC 2.3.1.51
   Hexadecenoyl-ACP + 1-hexadec-9-enoyl-sn-glycerol 3-phosphate => ACP + 1,2-dihexadec-9-enoyl-sn-glycerol 3-phosphate  (cytosol_0)
   Genes: AAA028E20_CDS_1001

83. adenylate kinase (Inorganic triphosphate), EC 2.7.4.3
   H+ + AMP + Triphosphate <=> PPi + ADP  (cytosol_0)
   Genes: AAA028E20_CDS_1386

84. Ferredoxin:NADP+ oxidoreductase, EC 1.18.1.2
   H+ + NADP + Reducedferredoxin <=> Oxidizedferredoxin + NADPH  (cytosol_0)
   Genes: AAA028E20_CDS_1673

85. isotetradecanoyl-lipoteichoic acid synthesis (n=24), linked, N-acetylglucosamine substituted, EC 2.7.8.-
   Isotetradecanoyllipoteichoic acid (n=24), linked, unsubstituted + 24 UDP-N-acetylglucosamine <=> 24 UDP + Isotetradecanoyllipoteichoic acid (n=24), linked, N-acetyl-D-glucosamine  (cytosol_0)
   Genes: AAA028E20_CDS_1544 or AAA028E20_CDS_1037

86. 13-methyl-3-oxo-tetra-decanoyl-ACP:NADP+ oxidoreductase, EC 1.1.1.0
   13-methyl-3-oxo-tetra-decanoyl-ACP + H+ + NADPH <=> NADP + 13-methyl-3-hydroxy-tetra-decanoyl-ACP  (cytosol_0)
   Genes: AAA028E20_CDS_1590 or AAA028E20_CDS_1102 or AAA028E20_CDS_1588 or AAA028E20_CDS_1596 or AAA028E20_CDS_1563 or AAA028E20_CDS_1180

87. 1-octadecanoyl-sn-glycerol 3-phosphate O-acyltransferase (n-C18:0), EC 2.3.1.51
   Octadecanoyl-ACP + 1-octadecanoyl-sn-glycerol 3-phosphate => ACP + 1,2-dioctadecanoyl-sn-glycerol 3-phosphate  (cytosol_0)
   Genes: AAA028E20_CDS_1001

88. isoheptadecanoyl-lipoteichoic acid synthesis (n=24), linked, N-acetylglucosamine substituted, EC 2.7.8.-
   Isoheptadecanoyllipoteichoic acid (n=24), linked, unsubstituted + 24 UDP-N-acetylglucosamine <=> Isoheptadecanoyllipoteichoic acid (n=24), linked, N-acetyl-D-glucosamine + 24 UDP  (cytosol_0)
   Genes: AAA028E20_CDS_1544 or AAA028E20_CDS_1037

89. 3-Hydroxy-2-methylpropanoate:NAD+ oxidoreductase, EC 1.1.1.35
   3-Hydroxyisobutyrate + NAD <=> H+ + 3-Oxo-2-methylpropanoate + NADH  (cytosol_0)
   Genes: AAA028E20_CDS_1740

90. aldehyde dehydrogenase (aminoacetaldehyde, NAD)
   H2O + NAD + Aminoacetaldehyde => 2 H+ + NADH + Glycine  (cytosol_0)
   Genes: AAA028E20_CDS_1021

91. aminopeptidase
   gly-pro-L + H2O => H+ + L-Proline + Glycine  (cytosol_0)
   Genes: AAA028E20_CDS_1385

92. aminopeptidase, EC 3.4.13.18
   H2O + Ala-Leu => L-Leucine + L-Alanine  (cytosol_0)
   Genes: AAA028E20_CDS_1385

93. 4-methyl-3-oxo-hexanoyl-ACP:NADP+ oxidoreductase, EC 1.1.1.0
   4-methyl-3-oxo-hexanoyl-ACP + H+ + NADPH <=> NADP + 4-methyl-3-hydroxy-hexanoyl-ACP  (cytosol_0)
   Genes: AAA028E20_CDS_1590 or AAA028E20_CDS_1102 or AAA028E20_CDS_1588 or AAA028E20_CDS_1596 or AAA028E20_CDS_1563 or AAA028E20_CDS_1180

94. 1-tetradec-7-enoyl-sn-glycerol 3-phosphate O-acyltransferase (n-C14:1), EC 2.3.1.51
   Tetradecenoyl-ACP + 1-tetradec-7-enoyl-sn-glycerol 3-phosphate => ACP + 1,2-ditetradec-7-enoyl-sn-glycerol 3-phosphate  (cytosol_0)
   Genes: AAA028E20_CDS_1001

95. anteisopentadecanoyl-lipoteichoic acid synthesis (n=24), linked, N-acetylglucosamine substituted, EC 2.7.8.-
   Anteisopentadecanoyllipoteichoic acid (n=24), linked, unsubstituted + 24 UDP-N-acetylglucosamine <=> 24 UDP + Anteisopentadecanoyllipoteichoic acid (n=24), linked, N-acetyl-D-glucosamine  (cytosol_0)
   Genes: AAA028E20_CDS_1544 or AAA028E20_CDS_1037

96. 6-methyl-3-oxo-heptanoyl-ACP:NADP+ oxidoreductase, EC 1.1.1.0
   6-methyl-3-oxo-heptanoyl-ACP + H+ + NADPH <=> NADP + 6-methyl-3-hydroxy-heptanoyl-ACP  (cytosol_0)
   Genes: AAA028E20_CDS_1590 or AAA028E20_CDS_1102 or AAA028E20_CDS_1588 or AAA028E20_CDS_1596 or AAA028E20_CDS_1563 or AAA028E20_CDS_1180

97. isotetradecanoyl-1-acylglycerol-3-phosphate O-acyltransferase, EC 2.3.1.51
   1-isotetradecanoyl-sn-glycerol 3-phosphate + fa1coa => CoA + 1,2-diisotetradecanoyl-sn-glycerol 3-phosphate  (cytosol_0)
   Genes: AAA028E20_CDS_1001

98. 15-methyl-3-oxo-hexa-decanoyl-ACP:NADP+ oxidoreductase, EC 1.1.1.0
   15-methyl-3-oxo-hexa-decanoyl-ACP + H+ + NADPH <=> NADP + 15-methyl-3-hydroxy-hexa-decanoyl-ACP  (cytosol_0)
   Genes: AAA028E20_CDS_1590 or AAA028E20_CDS_1102 or AAA028E20_CDS_1588 or AAA028E20_CDS_1596 or AAA028E20_CDS_1563 or AAA028E20_CDS_1180

99. 1-tetradecanoyl-sn-glycerol 3-phosphate O-acyltransferase (n-C14:0), EC 2.3.1.51
   1-tetradecanoyl-sn-glycerol 3-phosphate + Myristoyl-ACP => 1,2-ditetradecanoyl-sn-glycerol 3-phosphate + ACP  (cytosol_0)
   Genes: AAA028E20_CDS_1001

100. 7-methyl-3-oxo-octanoyl-ACP:NADP+ oxidoreductase, EC 1.1.1.0
   H+ + 7-methyl-3-oxo-octanoyl-ACP + NADPH <=> NADP + 7-methyl-3-hydroxy-octanoyl-ACP  (cytosol_0)
   Genes: AAA028E20_CDS_1590 or AAA028E20_CDS_1102 or AAA028E20_CDS_1588 or AAA028E20_CDS_1596 or AAA028E20_CDS_1563 or AAA028E20_CDS_1180

101. stearoyl-1-acylglycerol-3-phosphate O-acyltransferase, EC 2.3.1.51
   1-octadecanoyl-sn-glycerol 3-phosphate + strcoa => 1,2-dioctadecanoyl-sn-glycerol 3-phosphate + CoA  (cytosol_0)
   Genes: AAA028E20_CDS_1001

102. 14-methyl-3-oxo-hexa-decanoyl-ACP:NADP+ oxidoreductase, EC 1.1.1.0
   H+ + 14-methyl-3-oxo-hexa-decanoyl-ACP + NADPH <=> 14-methyl-3-hydroxy-hexa-decanoyl-ACP + NADP  (cytosol_0)
   Genes: AAA028E20_CDS_1590 or AAA028E20_CDS_1102 or AAA028E20_CDS_1588 or AAA028E20_CDS_1596 or AAA028E20_CDS_1563 or AAA028E20_CDS_1180

103. isopentadecanoyl-lipoteichoic acid synthesis (n=24), linked, N-acetylglucosamine substituted, EC 2.7.8.-
   Isopentadecanoyllipoteichoic acid (n=24), linked, unsubstituted + 24 UDP-N-acetylglucosamine <=> Isopentadecanoyllipoteichoic acid (n=24), linked, N-acetyl-D-glucosamine + 24 UDP  (cytosol_0)
   Genes: AAA028E20_CDS_1544 or AAA028E20_CDS_1037

104. Ferrocytochrome-c:oxygen oxidoreductase, EC 1.9.3.1
   4 H+ + 4 Cytochrome c2+ + O2 <=> 2 H2O + 4 Cytochrome c3+  (cytosol_0)
   Genes: AAA028E20_CDS_1271 or AAA028E20_CDS_1264

105. O-Succinylbenzoyl-CoA 1,4-dihydroxy-2-naphthoate-lyase, EC 4.1.3.36
   Succinylbenzoyl-CoA => 1-4-Dihydroxy-2-naphthoate + CoA  (cytosol_0)
   Genes: AAA028E20_CDS_1490

106. (S)-2-methylbutanoyl-CoA:oxygen 2,3-oxidoreductase, EC 1.3.99.2
   2 2-Methylbutyryl-CoA + O2 => 2 H2O + 2 Tiglyl-CoA  (cytosol_0)
   Genes: AAA028E20_CDS_1366

107. rxn04132
   H2O + 5-Hydroxyisourate => CO2 + (R)-Allantoin  (cytosol_0)
   Genes: unknown gene

108. rxn04133
   H2O + 5-Hydroxyisourate => Allantoin + CO2  (cytosol_0)
   Genes: unknown gene

109. EX H
   H+ <=> H_b  (extracellular_0)

110. fumarate reductase, EC 1.3.99.1
   Fumarate + Menaquinol 8 <=> Succinate + Menaquinone 8  (cytosol_0)
   Genes: (AAA028E20_CDS_1668 and AAA028E20_CDS_1667) or AAA028E20_CDS_1667

111. fumarate reductase, EC 1.3.99.1
   Fumarate + 2-Demethylmenaquinol 8 <=> Succinate + 2-Demethylmenaquinone 8  (cytosol_0)
   Genes: (AAA028E20_CDS_1668 and AAA028E20_CDS_1667) or AAA028E20_CDS_1667

112. Glycolate oxidase
   2-Demethylmenaquinone 8 + Glycolate => Glyoxalate + 2-Demethylmenaquinol 8  (cytosol_0)
   Genes: unknown gene and AAA028E20_CDS_1291 and unknown gene

113. NADH dehydrogenase (demethylmenaquinone-8 & 0 protons), EC 1.6.5.3
   H+ + NADH + 2-Demethylmenaquinone 8 => NAD + 2-Demethylmenaquinol 8  (cytosol_0)
   Genes: AAA028E20_CDS_1769

114. NADH dehydrogenase (menaquinone-8 & 0 protons), EC 1.6.5.3
   H+ + NADH + Menaquinone 8 => NAD + Menaquinol 8  (cytosol_0)
   Genes: AAA028E20_CDS_1769

115. L-Lactate dehydrogenase (menaquinone), EC 1.1.2.3
   L-Lactate + Menaquinone 8 => Pyruvate + Menaquinol 8  (cytosol_0)
   Genes: AAA028E20_CDS_1601

116. Glycolate oxidase
   Menaquinone 8 + Glycolate => Glyoxalate + Menaquinol 8  (cytosol_0)
   Genes: unknown gene and AAA028E20_CDS_1291 and unknown gene

117. dihydroorotic acid (menaquinone-8), EC 1.3.3.1
   S-Dihydroorotate + Menaquinone 8 => Orotate + Menaquinol 8  (cytosol_0)
   Genes: AAA028E20_CDS_1216 and AAA028E20_CDS_295